iMP240 (Fxe/biomodels): Purine and Pyrimidine Biosynthesis
Organism: an organism or community that the file does not name
21 reactions and 16 genes.

- L-Aspartate_C4H6NO4 + Carbamoyl phosphate_CH2NO5P => N Carbamoyl L aspartate + H+_H + Phosphate_HO4P in the cytosol. aspartate carbamoyltransferase (EC 2.1.3.2), encoded by BLBBGE_317.
- (S)-Dihydroorotate_C5H5N2O4 + H2O_H2O <=> N Carbamoyl L aspartate + H+_H in the cytosol. Dihydroorotase (EC 3.5.2.3), encoded by BLBBGE_317.
- H+_H + Orotidine 5'-phosphate_C10H10N2O11P => CO2_CO2 + UMP_C9H11N2O9P in the cytosol. orotidine-5'apos-phosphate decarboxylase (EC 4.1.1.23), encoded by BLBBGE_512.
- (S)-Dihydroorotate_C5H5N2O4 + Menaquinone 8_C51H72O2 => Menaquinol 8_C51H74O2 + Orotate_C5H3N2O4 in the cytosol. dihydroorotic acid (menaquinone-8) (EC 1.3.5.2), encoded by BLBBGE_513.
- Orotate_C5H3N2O4 + 5-Phospho-alpha-D-ribose 1-diphosphate_C5H8O14P3 => Orotidine 5'-phosphate_C10H10N2O11P + Diphosphate_HO7P2 in the cytosol. orotate phosphoribosyltransferase (EC 2.4.2.10), encoded by BLBBGE_512.
- N6-(1,2-Dicarboxyethyl)-AMP_C14H14N5O11P => AMP_C10H12N5O7P + Fumarate_C4H2O4 in the cytosol. adenylsuccinate lyase (EC 4.3.2.2), encoded by BLBBGE_487.
- (S)-2-[5-Amino-1-(5-phospho-D-ribosyl)imidazole-4-carboxamido]succinate_C13H15N4O12P => 5-Amino-1-(5-Phospho-D-ribosyl)imidazole-4-carboxamide_C9H13N4O8P + Fumarate_C4H2O4 in the cytosol. adenylosuccinate lyase (EC 4.3.2.2), encoded by BLBBGE_487.
- 10-Formyltetrahydrofolate_C20H21N7O7 + 5-Amino-1-(5-Phospho-D-ribosyl)imidazole-4-carboxamide_C9H13N4O8P => 5-Formamido-1-(5-phospho-D-ribosyl)imidazole-4-carboxamide_C10H13N4O9P + 5,6,7,8-Tetrahydrofolate_C19H21N7O6 in the cytosol. phosphoribosylaminoimidazolecarboxamide formyltransferase (EC 2.1.2.3), encoded by BLBBGE_480.
- 5-Formamido-1-(5-phospho-D-ribosyl)imidazole-4-carboxamide_C10H13N4O9P => H2O_H2O + IMP_C10H11N4O8P in the cytosol. IMP cyclohydrolase (EC 3.5.4.10), encoded by BLBBGE_480.
- ATP_C10H12N5O13P3 + L-Glutamine_C5H10N2O3 + H2O_H2O + UTP_C9H11N2O15P3 => ADP_C10H12N5O10P2 + CTP_C9H12N3O14P3 + L-Glutamate_C5H8NO4 + 2 H+_H + Phosphate_HO4P in the cytosol. CTP synthase (glutamine) (EC 6.3.4.2), encoded by BLBBGE_219.
- L-Glutamine_C5H10N2O3 + H2O_H2O + 5-Phospho-alpha-D-ribose 1-diphosphate_C5H8O14P3 => L-Glutamate_C5H8NO4 + Diphosphate_HO7P2 + 5-Phospho-beta-D-ribosylamine_C5H11NO7P in the cytosol. glutamine phosphoribosyldiphosphate amidotransferase (EC 2.4.2.14), encoded by BLBBGE_483.
- ATP_C10H12N5O13P3 + Glycine_C2H5NO2 + 5-Phospho-beta-D-ribosylamine_C5H11NO7P => ADP_C10H12N5O10P2 + N1-(5-Phospho-D-ribosyl)glycinamide_C7H14N2O8P + H+_H + Phosphate_HO4P in the cytosol. phosphoribosylglycinamide synthase (EC 6.3.4.13), encoded by BLBBGE_479.
- 10-Formyltetrahydrofolate_C20H21N7O7 + N1-(5-Phospho-D-ribosyl)glycinamide_C7H14N2O8P => N2-Formyl-N1-(5-phospho-D-ribosyl)glycinamide_C8H13N2O9P + H+_H + 5,6,7,8-Tetrahydrofolate_C19H21N7O6 in the cytosol. phosphoribosylglycinamide formyltransferase (EC 2.1.2.2), encoded by BLBBGE_481.
- ATP_C10H12N5O13P3 + N2-Formyl-N1-(5-phospho-D-ribosyl)glycinamide_C8H13N2O9P + L-Glutamine_C5H10N2O3 + H2O_H2O => ADP_C10H12N5O10P2 + 2-(Formamido)-N1-(5-phospho-D-ribosyl)acetamidine_C8H15N3O8P + L-Glutamate_C5H8NO4 + H+_H + Phosphate_HO4P in the cytosol. phosphoribosylformylglycinamidine synthase (EC 6.3.5.3), encoded by BLBBGE_486.
- ATP_C10H12N5O13P3 + 2-(Formamido)-N1-(5-phospho-D-ribosyl)acetamidine_C8H15N3O8P => ADP_C10H12N5O10P2 + 5-amino-1-(5-phospho-D-ribosyl)imidazole_C8H12N3O7P + 2 H+_H + Phosphate_HO4P in the cytosol. phosphoribosylaminoimidazole synthase (EC 6.3.3.1), encoded by BLBBGE_482.
- 5-amino-1-(5-phospho-D-ribosyl)imidazole_C8H12N3O7P + ATP_C10H12N5O13P3 + Bicarbonate_CHO3 => 5-phosphoribosyl-5-carboxyaminoimidazole_C9H11N3O9P + ADP_C10H12N5O10P2 + H+_H + Phosphate_HO4P in the cytosol. phosphoribosylaminoimidazole carboxylase (EC 6.3.4.18), encoded by BLBBGE_485.
- 5-phosphoribosyl-5-carboxyaminoimidazole_C9H11N3O9P => 5-amino-1-(5-phospho-D-ribosyl)imidazole-4-carboxylate_C9H11N3O9P in the cytosol. phosphoribosylaminoimidazole carboxylase (mutase rxn) (EC 5.4.99.18), encoded by BLBBGE_485.
- 5-amino-1-(5-phospho-D-ribosyl)imidazole-4-carboxylate_C9H11N3O9P + L-Aspartate_C4H6NO4 + ATP_C10H12N5O13P3 => (S)-2-[5-Amino-1-(5-phospho-D-ribosyl)imidazole-4-carboxamido]succinate_C13H15N4O12P + ADP_C10H12N5O10P2 + H+_H + Phosphate_HO4P in the cytosol. phosphoribosylaminoimidazolesuccinocarboxamide synthase (EC 6.3.2.6), encoded by BLBBGE_484.
- ATP_C10H12N5O13P3 + L-Glutamine_C5H10N2O3 + H2O_H2O + Xanthosine 5'apos-phosphate_C10H11N4O9P => AMP_C10H12N5O7P + L-Glutamate_C5H8NO4 + GMP_C10H12N5O8P + 2 H+_H + Diphosphate_HO7P2 in the cytosol. GMP synthase (EC 6.3.5.2), encoded by BLBBGE_478.
- H2O_H2O + IMP_C10H11N4O8P + Nicotinamide adenine dinucleotide_C21H26N7O14P2 => H+_H + Nicotinamide adenine dinucleotide - reduced_C21H27N7O14P2 + Xanthosine 5'apos-phosphate_C10H11N4O9P in the cytosol. IMP dehydrogenase (EC 1.1.1.205), encoded by BLBBGE_160.
- L-Aspartate_C4H6NO4 + GTP_C10H12N5O14P3 + IMP_C10H11N4O8P => N6-(1,2-Dicarboxyethyl)-AMP_C14H14N5O11P + GDP_C10H12N5O11P2 + 2 H+_H + Phosphate_HO4P in the cytosol. adenylosuccinate synthase (EC 6.3.4.4), encoded by BLBBGE_488.